One subsystem of 2014_08_27_model (marichards/methanococcus), a genome-scale metabolic model of an organism or community that the file does not name: 41 reactions and 30 genes.
The model file names no subsystems; reactions are grouped by the subsystem or pathway that their identifiers have in BiGG, VMH, KEGG or MetaCyc, so a group may be only a fragment of its pathway.

1. precorrin-6Y:NADP+ oxidoreductase, EC 1.3.1.54
   NADP + Precorrin_6B <-> H + Precorrin_6A + NADPH  (cytosol)
   Genes: mmp0599

2. S-Adenosyl-L-methionine:uroporphyrin-III C-methyltransferase, EC 4.99.1.4
   2 H + Siroheme <-> Sirohydrochlorin + Fe2  (cytosol)
   Genes: mmp0089

3. Protoporphyrin ferro-lyase, EC 4.99.1.1
   Fe2 + Protoporphyrin -> 2 H + Heme  (cytosol)

4. Fe(II):oxygen oxidoreductase, EC 1.16.3.1
   4 H + 4 Fe2 + O2 -> 2 H2O + 4 fe3  (cytosol)

5. sirohydrochlorin cobalt-lyase, EC 4.99.1.3
   Sirohydrochlorin + Co2 <-> Cobalt-precorrin_2  (cytosol)
   Genes: mmp0164

6. S-Adenosyl-L-methionine:uroporphyrin-III C-methyltransferase, EC 1.3.1.76
   NAD + Precorrin_2 <-> H + NADH + Sirohydrochlorin  (cytosol)
   Genes: mmp0966 or mmp0089

7. Nicotinate-nucleotide:dimethylbenzimidazole, EC 2.4.2.21
   Dimethylbenzimidazole + Nicotinate_ribonucleotide <-> H + Niacin + alpha-Ribazole_5'-phosphate  (cytosol)
   Genes: mmp0338

8. alpha-ribazole 5-phosphate phosphatase, EC 3.1.3.73
   H2O + alpha-Ribazole_5'-phosphate -> H + Phosphate + alpha-Ribazole  (cytosol)

9. Adenosylcobalamin 5'-phosphate synthase, EC 2.7.8.26
   Adenosylcobinamide-GDP + alpha-Ribazole -> GMP + Calomide  (cytosol)
   Genes: mmp0938

10. 5-Aminolevulinate hydro-lyase(adding 5-aminolevulinate and, EC 4.2.1.24
   2 5-Aminolevulinate -> H + 2 H2O + Porphobilinogen  (cytosol)
   Genes: mmp1258

11. Porphobilinogen ammonia-lyase (polymerizing), EC 2.5.1.61, 4.3.1.8
   H2O + 4 Porphobilinogen -> 4 NH3 + Hydroxymethylbilane  (cytosol)
   Genes: mmp0872

12. Hydroxymethylbilane hydro-lyase(cyclizing), EC 4.2.1.75
   Hydroxymethylbilane <-> H2O + UroporphyrinogenIII  (cytosol)
   Genes: mmp0394

13. S-Adenosyl-L-methionine:uroporphyrin-III C-methyltransferase, EC 2.1.1.107
   2 S-Adenosyl-L-methionine + UroporphyrinogenIII <-> 2 H + 2 S-Adenosyl-homocysteine + Precorrin_2  (cytosol)
   Genes: mmp0966

14. S-Adenosyl-L-methionine:precorrin-4 C20-methyltransferase, EC 2.1.1.130
   H + Precorrin_2 + S-Adenosyl-L-methionine <-> S-Adenosyl-homocysteine + Precorrin_3A  (cytosol)
   Genes: mmp0319

15. rxn07589, EC 2.1.1.196
   S-Adenosyl-L-methionine + Cobalt-precorrin_7 <-> CO2 + S-Adenosyl-homocysteine + Cobalt-precorrin_8  (cytosol)
   Genes: mmp1221

16. precorrin-8X methylmutase, EC 5.4.1.2, 5.4.99.60
   Cobalt-precorrin_8 <-> Cobyrinate  (cytosol)
   Genes: mmp0330

17. rxn06979, EC 6.3.5.11
   2 H2O + 2 ATP + 2 L-Glutamine + Cobyrinate <-> 2 H + 2 Phosphate + 2 ADP + 2 L-Glutamate + CobIIyrinate_diamide  (cytosol)
   Genes: mmp1478 or mmp1477 or mmp0028

18. cob(II)yrinic acid-a,c-diamide:FMN oxidoreductase, EC 1.16.8.1
   2 CobIIyrinate_diamide + FMNH2 -> 2 H + FMN + 2 CobIyrinate_diamide  (cytosol)
   Genes: mmp0115

19. ATP:cob(I)yrinic acid-a,c-diamide Cobeta-adenosyltransferase, EC 2.5.1.17
   ATP + CobIyrinate_diamide -> Triphosphate + Adenosyl_cobyrinate_diamide  (cytosol)

20. adenosylcobyric acid synthase (glutamine-hydrolysing), EC 6.3.5.10
   4 H2O + 4 ATP + 4 L-Glutamine + Adenosyl_cobyrinate_diamide -> 4 H + 4 Phosphate + 4 ADP + 4 L-Glutamate + Adenosylcobyric_acid  (cytosol)
   Genes: mmp1215

21. L-Glutamate:tRNA(Glu) ligase (AMP-forming), EC 6.1.1.17, 6.1.1.24
   H + ATP + L-Glutamate + tRNA-Glu -> PPi + AMP + L-Glutamyl-tRNA-Glu  (cytosol)
   Genes: mmp1011

22. L-glutamate-semialdehyde: NADP+, EC 1.2.1.70
   H + NADPH + L-Glutamyl-tRNA-Glu <-> NADP + L-Glutamate1-semialdehyde + tRNA-Glu  (cytosol)
   Genes: mmp0088

23. (S)-4-Amino-5-oxopentanoate 4,5-aminomutase, EC 5.4.3.8
   5-Aminolevulinate <-> L-Glutamate1-semialdehyde  (cytosol)
   Genes: mmp0224

24. rxn07587, EC 2.1.1.195
   Cobalt-precorrin_5B + S-Adenosyl-L-methionine <-> H + S-Adenosyl-homocysteine + Cobalt-precorrin_6  (cytosol)
   Genes: mmp1203

25. precorrin-6A reductase, EC 1.3.1.54
   H + NADPH + Cobalt-precorrin_6 <-> NADP + Cobalt-precorrin_6B  (cytosol)
   Genes: mmp0599

26. rxn07588, EC 2.1.1.-, 2.1.1.132
   S-Adenosyl-L-methionine + Cobalt-precorrin_6B <-> H + S-Adenosyl-homocysteine + Cobalt-precorrin_7  (cytosol)
   Genes: mmp1227

27. S-Adenosyl-L-methionine:1-precorrin-6Y C5,15-methyltransferase, EC 2.1.1.132
   Precorrin_6B + 2 S-Adenosyl-L-methionine <-> 2 H + CO2 + 2 S-Adenosyl-homocysteine + Precorrin_8  (cytosol)
   Genes: mmp1227 or mmp1221

28. Precorrin 8X 11,12-methylmutase, EC 5.4.1.2, 5.4.99.61
   H + Precorrin_8 <-> Hydrogenobyrinate  (cytosol)
   Genes: mmp0330

29. S-adenosyl-L-methionine:precorrin-4 C11 methyltransferase, EC 2.1.1.133
   S-Adenosyl-L-methionine + Precorrin_4 <-> H + S-Adenosyl-homocysteine + Precorrin_5  (cytosol)
   Genes: mmp1662

30. cobalt-precorrin-4 methyltransferase, EC 2.1.1.133
   S-Adenosyl-L-methionine + Cobalt-precorrin_4 <-> Cobalt-precorrin_5 + S-Adenosyl-homocysteine  (cytosol)
   Genes: mmp1662

31. rxn07586, EC 3.7.1.12
   H2O + Cobalt-precorrin_5 <-> H + Cobalt-precorrin_5B + Acetaldehyde  (cytosol)
   Genes: mmp1591

32. S-Adenosyl-L-methionine:precorrin-3B C17-methyltransferase, EC 2.1.1.131
   S-Adenosyl-L-methionine + Precorrin_3B <-> 2 H + S-Adenosyl-homocysteine + Precorrin_4  (cytosol)
   Genes: mmp0953

33. precorrin-3B C17-methyltransferase, EC 2.1.1.131
   S-Adenosyl-L-methionine + Cobalt-precorrin_3 <-> H + S-Adenosyl-homocysteine + Cobalt-precorrin_4  (cytosol)
   Genes: mmp0953

34. Uroporphyrinogen-III carboxy-lyase, EC 4.1.1.37
   4 H + UroporphyrinogenIII -> 4 CO2 + CoproporphyrinogenIII  (cytosol)
   Genes: mmp0830 and mmp1150

35. Coproporphyrinogen:oxygen oxidoreductase(decarboxylating), EC 1.3.3.3
   2 H + O2 + CoproporphyrinogenIII -> 2 CO2 + 2 H2O + ProtoporphyrinogenIX  (cytosol)

36. Protoporphyrinogen-IX:oxygen oxidoreductase, EC 1.3.3.4
   3 O2 + 2 ProtoporphyrinogenIX -> 6 H2O + 2 Protoporphyrin  (cytosol)
   Genes: mmp0768

37. L-threonine-O-3-phosphate carboxy-lyase, EC 4.1.1.81
   H + L-Threonine_phosphate -> CO2 + R-1-Aminopropan-2-yl_phosphate  (cytosol)
   Genes: mmp0231

38. ATP:cobinamide Cobeta-adenosyltransferase, EC 2.5.1.17
   ATP + Cobinamide -> 2 H + Triphosphate + Adenosyl_cobinamide  (cytosol)

39. Adenosyl cobinamide kinase, EC 2.7.1.156
   ATP + Adenosyl_cobinamide -> H + ADP + Adenosyl_cobinamide_phosphate  (cytosol)

40. Adenosyl cobinamide phosphate guanyltransferase, EC 2.7.7.62
   H + GTP + Adenosyl_cobinamide_phosphate -> PPi + Adenosylcobinamide-GDP  (cytosol)

41. adenosylcobyric acid:(R)-1-aminopropan-2-ol ligase (ADP-forming), EC 6.3.1.10
   H + Phosphate + ADP + Adenosyl_cobinamide -> ATP + Adenosylcobyric_acid + 1-Aminopropan-2-ol  (cytosol)
   Genes: mmp0951

Subsystem: Porphyrin and chlorophyll metabolism